One subsystem of blankName (JBiaggi/GECKO), a genome-scale metabolic model of Yarrowia lipolytica CLIB122: 12 reactions and 11 genes.

1. 3-methyl-2-oxobutanoate hydroxymethyltransferase
   H2O + 3-methyl-2-oxobutanoate + 5,10-methylenetetrahydrofolate -> 2-dehydropantoate + THF  (mitochondrion)
   Genes: YALI0B18898g

2. dephospho-CoA kinase
   ATP + 3'-dephospho-CoA -> H+_p+1 + CoA + ADP  (mitochondrion)
   Genes: YALI0F09625g

3. acetohydroxy acid isomeroreductase
   H+_p+1 + 2-acetyllactic acid + NADPH -> (R)-2,3-dihydroxy-3-methylbutanoate + NADP(+)  (mitochondrion)
   Genes: YALI0D03135g

4. ATP:pantothenate 4'-phosphotransferase
   ATP + pantetheine -> H+_p+1 + ADP + pantetheine 4'-phosphate  (cytoplasm)
   Genes: YALI0D03069g

5. 2-dehydropantoate 2-reductase
   H+_p+1 + NADPH + 2-dehydropantoate -> NADP(+) + (R)-pantoate  (cytoplasm)
   Genes: YALI0F20900g

6. pantothenate synthase
   (R)-pantoate + ATP + beta-alanine -> H+_p+1 + AMP + diphosphate + (R)-pantothenate  (cytoplasm)
   Genes: YALI0B06006g

7. pantetheine-phosphate adenylyltransferase
   H+_p+1 + ATP + pantetheine 4'-phosphate -> diphosphate + 3'-dephospho-CoA  (cytoplasm)
   Genes: YALI0D19426g

8. dephospho-CoA kinase
   ATP + 3'-dephospho-CoA -> H+_p+1 + CoA + ADP  (cytoplasm)
   Genes: YALI0F09625g

9. phosphopantothenoylcysteine decarboxylase
   H+_p+1 + N-[(R)-4-phosphonopantothenoyl]-L-cysteine -> CO2 + pantetheine 4'-phosphate  (cytoplasm)
   Genes: YALI0E06413g and YALI0C06281g

10. pantothenate kinase
   ATP + (R)-pantothenate -> H+_p+1 + ADP + (R)-4'-phosphopantothenic acid  (cytoplasm)
   Genes: YALI0D25476g

11. phosphopantothenate-cysteine ligase
   CTP + L-cysteine + (R)-4'-phosphopantothenic acid -> H+_p+1 + CMP + diphosphate + N-[(R)-4-phosphonopantothenoyl]-L-cysteine  (cytoplasm)
   Genes: YALI0C06996g

12. ATP:pantothenate 4'-phosphotransferase
   ATP + N-pantothenoylcysteine -> H+_p+1 + ADP + N-[(R)-4-phosphonopantothenoyl]-L-cysteine  (cytoplasm)
   Genes: YALI0D25476g

Genes: YALI0F20900g, YALI0B18898g, YALI0D03135g, YALI0F09625g, YALI0D19426g, YALI0D25476g, YALI0B06006g, YALI0C06996g, YALI0E06413g, YALI0C06281g, YALI0D03069g

Subsystem: Pantothenate and CoA biosynthesis